One subsystem of SRR9222265.asm1 (Gibbons-Lab/2021_microbiome_course_data), a genome-scale metabolic model of an organism or community that the file does not name: 29 reactions and 47 genes.
The model file names no subsystems; reactions are grouped by the subsystem or pathway that their identifiers have in BiGG, VMH, KEGG or MetaCyc, so a group may be only a fragment of its pathway.

1. Alcohol dehydrogenase (ethanol, NADP), EC 1.1.1.1, 1.1.1.184, 1.1.1.2, 1.1.1.21, 1.1.1.71
   Ethanol + NADP+ ⇌ Acetaldehyde + H+ + NADPH  (cytosol)
   Genes: k141_1_590 or k141_274_231

2. Enolase, EC 4.2.1.11
   D-Glycerate 2-phosphate ⇌ H2O + Phosphoenolpyruvate  (cytosol)
   Genes: k141_145_203 or k141_274_92

3. Pyruvate kinase, EC 2.7.1.40
   ADP + H+ + Phosphoenolpyruvate → ATP + Pyruvate  (cytosol)
   Genes: k141_108_24 or k141_221_12

4. L-lactate dehydrogenase, EC 1.1.1.27
   L-Lactate + NAD+ ⇌ H+ + NADH + Pyruvate  (cytosol)
   Genes: k141_103_161

5. Pyruvate dehydrogenase, EC 1.2.1.51, 1.2.4.1, 1.8.1.4, 2.3.1.12
   CoA + NAD+ + Pyruvate → Acetyl-CoA + CO2 + NADH  (cytosol)
   Genes: k141_241_129 or k141_241_90 or (k141_110_113 and k141_241_128) or (k141_110_113 and k141_241_129) or (k141_241_129 and k141_241_90) or (k141_110_113 and k141_241_128 and k141_241_129) or (k141_1_597 and k141_241_128 and k141_241_129) or (k141_241_128 and k141_241_129 and k141_241_90)

6. Pyruvate-ferredoxin oxidoreductase, EC 1.2.7.1, 1.2.7.11
   CoA + 2 Oxidized ferredoxin + Pyruvate → Acetyl-CoA + CO2 + 2 Reduced ferredoxin + H+  (cytosol)
   Genes: k141_79_79 or (k141_282_34 and k141_282_36 and k141_282_37 and k141_79_79)

7. Glucose-1-phosphatase, EC 3.1.3.10
   D-Glucose 1-phosphate + H2O → D-Glucose + Phosphate  (cytosol)
   Genes: k141_1_214

8. Aldose 1-epimerase (glucose)
   D-Glucose (glc__bD_c) ⇌ D-Glucose (glc__D_c)  (cytosol)
   Genes: k141_101_45

9. GalMr_2
   Alpha D-glucose ⇌ D-Glucose  (cytosol)
   Genes: k141_1_519

10. Hexokinase (D-glucose:ATP), EC 2.7.1.1, 2.7.1.2
   ATP + D-Glucose → ADP + D-Glucose 6-phosphate + H+  (cytosol)
   Genes: k141_145_10 or k141_1_31 or k141_262_21 or k141_283_50

11. Glucose-6-phosphate isomerase, EC 5.3.1.9
   D-Glucose 6-phosphate ⇌ D-Fructose 6-phosphate  (cytosol)
   Genes: k141_263_97

12. Fructose 6-phosphate aldolase, EC 4.1.2
   D-Fructose 6-phosphate ⇌ Dihydroxyacetone + Glyceraldehyde 3-phosphate  (cytosol)
   Genes: k141_110_168

13. Fructose-bisphosphate aldolase, EC 4.1.2.13
   D-Fructose 1,6-bisphosphate ⇌ Dihydroxyacetone phosphate + Glyceraldehyde 3-phosphate  (cytosol)
   Genes: k141_193_60 or k141_262_102

14. Triose-phosphate isomerase, EC 5.3.1.1
   Dihydroxyacetone phosphate ⇌ Glyceraldehyde 3-phosphate  (cytosol)
   Genes: k141_140_74 or k141_241_116

15. Glyceraldehyde-3-phosphate dehydrogenase, EC 1.2.1.12, 1.2.1.59
   Glyceraldehyde 3-phosphate + NAD+ + Phosphate ⇌ 3-Phospho-D-glyceroyl phosphate + H+ + NADH  (cytosol)
   Genes: k141_128_45

16. Phosphoglycerate kinase, EC 2.7.2.3
   3-Phospho-D-glycerate + ATP ⇌ 3-Phospho-D-glyceroyl phosphate + ADP  (cytosol)
   Genes: k141_241_116

17. Glucose 6 phosphate isomerase, EC 5.3.1.9
   Beta D glucose 6 phosphate ⇌ D-Fructose 6-phosphate  (cytosol)
   Genes: k141_263_97

18. Phosphofructokinase, EC 2.7.1.11
   ATP + D-Fructose 6-phosphate → ADP + D-Fructose 1,6-bisphosphate + H+  (cytosol)
   Genes: k141_108_21 or k141_193_98 or k141_98_253 or (k141_108_21 and k141_98_253)

19. Fructose-bisphosphatase, EC 3.1.3.11
   D-Fructose 1,6-bisphosphate + H2O → D-Fructose 6-phosphate + Phosphate  (cytosol)
   Genes: k141_140_37 or k141_1_214 or k141_1_505 or k141_98_314

20. Glucose-6-phosphateisomerase,glycosome
   Alpha-D-glucose 6 phosphate ⇌ D-Fructose 6-phosphate  (cytosol)
   Genes: k141_263_97

21. Glucose-1-phosphatase, EC 3.1.3.10
   D-Glucose 1-phosphate + H2O → D-Glucose + Phosphate  (periplasm)
   Genes: k141_221_87

22. Glycine-cleavage complex, EC 1.8.1.4
   Dihydrolipolprotein H2S2X + NAD+ → H+ + Lipoylprotein S2X + NADH  (cytosol)
   Genes: k141_110_113 or k141_241_90 or (k141_110_113 and k141_1_597) or (k141_103_81 and k141_110_113 and k141_221_96)

23. Glucose-1-phosphate adenylyltransferase, EC 2.7.7.27
   ATP + D-Glucose 1-phosphate + H+ → ADPglucose + Diphosphate  (cytosol)
   Genes: k141_98_190

24. Glucokinase/hexokinase (glc-A)
   ATP + Alpha D-glucose → ADP + Alpha-D-glucose 6 phosphate + H+  (cytosol)
   Genes: k141_145_10 or k141_262_21

25. Phosphoglucomutase, EC 5.4.2.2, 5.4.2.5
   D-Glucose 1-phosphate ⇌ Alpha-D-glucose 6 phosphate  (cytosol)
   Genes: k141_120_66

26. Phosphoenolpyruvate carboxykinase (GTP), EC 4.1.1.32
   GTP + Oxaloacetate → CO2 + GDP + Phosphoenolpyruvate  (cytosol)
   Genes: k141_108_47

27. Phosphoglycerate mutase, EC 5.4.2.1, 5.4.2.11, 5.4.2.12
   D-Glycerate 2-phosphate ⇌ 3-Phospho-D-glycerate  (cytosol)
   Genes: k141_128_20 or k141_140_25 or k141_241_41

28. 1,4-alpha-glucan branching enzyme (glycogen -> bglycogen), EC 2.4.1.18
   Glycogen C6H10O5 → Branching glycogen  (cytosol)
   Genes: k141_83_77

29. Glycogen debranching enzyme (bglycogen -> glycogen), EC 2.4.1.18
   Branching glycogen → Glycogen C6H10O5  (cytosol)
   Genes: k141_241_115

Genes: k141_1_590, k141_274_231, k141_145_203, k141_274_92, k141_110_168, k141_193_60, k141_262_102, k141_140_37, k141_1_214, k141_1_505, k141_98_314, k141_221_87, k141_263_97, k141_101_45, k141_128_45, k141_110_113, k141_241_90, k141_1_597, k141_103_81, k141_221_96, k141_83_77, k141_241_115, k141_98_190, k141_145_10, k141_262_21, k141_1_519, k141_1_31, k141_283_50, k141_103_161, k141_241_129, k141_241_128, k141_108_47, k141_108_21, k141_193_98, k141_98_253, k141_120_66, k141_241_116, k141_128_20, k141_140_25, k141_241_41, k141_79_79, k141_282_34, k141_282_36, k141_282_37, k141_108_24, k141_221_12, k141_140_74

Subsystem: Glycolysis / Gluconeogenesis